m-cresol degradation in an organism or community that the file does not name
Subsystem of Generated from BioCyc Pathway/Genome Database (bernardnguyen/RetSynth), a genome-scale metabolic model of an organism or community that the file does not name. It holds 3 reactions.

1. 3-HYDROXYBENZOATE-4-MONOOXYGENASE-RXN (_3-HYDROXYBENZOATE-4-MONOOXYGENASE-RXN), EC 1.14.13.23
   3-hydroxybenzoate + oxygen + NADPH + H+ -> protocatechuate + H2O + NADP+  (CCO-CYTOSOL)

2. 3-5-XYLENOL-METHYLHYDROXYLASE-RXN (_3-5-XYLENOL-METHYLHYDROXYLASE-RXN), EC 1.14.13.-
   3-methylphenol + oxygen + NADH + H+ -> 3-hydroxybenzyl alcohol + NAD+ + H2O  (CCO-CYTOSOL)

3. 3-hydroxybenzyl-alcohol dehydrogenase (NAD+) (BENZYL-ALCOHOL-DEHYDROGENASE-RXN), EC 1.1.1.90
   3-hydroxybenzyl alcohol + NAD+ -> 3-hydroxybenzaldehyde + NADH + H+  (CCO-CYTOSOL)